One subsystem of AGORA2 Enterococcus faecalis D6, a genome-scale metabolic model of Enterococcus faecalis D6, version 2.01: 17 reactions and 16 genes.

reaction | equation | compartment | EC | gene rule | PMID
S-Adenosyl-L-methionine:zymosterol C-methyltransferase | S-Adenosyl-L-methionine + zymosterol <-> S-Adenosyl-L-homocysteine + Fecosterol + H+ | cytosol | - | WP_002378281.1 or EFLG_RS10235 | -
S-Adenosyl-L-methionine: Cycloartenol Methyltransferase | S-Adenosyl-L-methionine + Cycloartenol <-> 24-Methylenecycloartanol + S-Adenosyl-L-homocysteine + H+ | cytosol | - | EFLG_RS10235 or WP_002378281.1 | -
S-Adenosyl-L-methionine:5,7,4-trihydroxyflavone 4-O-methyltransferase | S-Adenosyl-L-methionine + Apigenin <-> Acacetin + S-Adenosyl-L-homocysteine + H+ | cytosol | - | EFLG_RS16480 or WP_002389616.1 | -
Deoxylimonate A-ring-lactonohydrolase | Deoxylimonate + H2O <-> Deoxylimononic acid D-ring-lactone + H+ | cytosol | - | EFLG_RS16250 | -
hydroxycinnamoyl-CoA:anthocyanidin 3,5-diglucoside 5-O-glucoside-6-O-hydroxycinnamoyltransferase | Caffeoyl-CoA + Pelargonidin 3,5-di-beta-D-glucoside <-> CoA + H+ + Pelargonidin 3-glucoside 5-caffeoylglucoside | cytosol | - | EFLG_RS16080 | -
hydroxycinnamoyl-CoA:anthocyanidin 3,5-diglucoside 5-O-glucoside-6-O-hydroxycinnamoyltransferase | Caffeoyl-CoA + Delphinidin 3,5-diglucoside <-> CoA + Delphinidin 3-glucoside 5-caffoyl-glucoside + H+ | cytosol | - | EFLG_RS16080 | -
hydroxycinnamoyl-CoA:anthocyanidin 3,5-diglucoside 5-O-glucoside-6-O-hydroxycinnamoyltransferase | 4-coumaroyl-CoA(4-) + Pelargonidin 3,5-di-beta-D-glucoside <-> Pelargonidin 3-O-beta-D-glucoside 5-O-(6-coumaroyl-beta-D-glucoside) + CoA | cytosol | - | EFLG_RS16080 | -
hydroxycinnamoyl-CoA:anthocyanidin 3,5-diglucoside 5-O-glucoside-6-O-hydroxycinnamoyltransferase | 4-coumaroyl-CoA(4-) + Delphinidin 3,5-diglucoside <-> Delphinidin 3-O-beta-D-glucoside 5-O-(6-coumaroyl-beta-D-glucoside) + CoA | cytosol | - | EFLG_RS16080 | -
hydroxycinnamoyl-CoA:anthocyanidin 3,5-diglucoside 5-O-glucoside-6-O-hydroxycinnamoyltransferase | Caffeoyl-CoA + Cyanin <-> Cyanidin 3-glucoside 5-caffeoylglucoside + CoA + H+ | cytosol | - | EFLG_RS16080 | -
hydroxycinnamoyl-CoA:anthocyanidin 3,5-diglucoside 5-O-glucoside-6-O-hydroxycinnamoyltransferase | 4-coumaroyl-CoA(4-) + Cyanin <-> Cyanidin 3-O-beta-D-glucoside 5-O-(6-coumaroyl-beta-D-glucoside) + CoA | cytosol | - | EFLG_RS16080 | -
(R)-mandelate:NAD+ 2-oxidoreductase | NAD+ + (R)-Mandelate <-> Benzoylformate + H+ + NADH | cytosol | - | EFLG_RS09255 or WP_002381968.1 | -
(R)-(+)-Citronellal:NAD+ Oxidoreductase | H2O + NAD+ + (R)-(+)-Citronellal <-> Citronellate + 2 H+ + NADH | cytosol | - | EFLG_RS09255 or WP_002381968.1 | -
(S)-(-)-Citronellal:NAD+ Oxidoreductase | H2O + NAD+ + (S)-3,7-Dimethyloct-6-enal <-> Citronellate + 2 H+ + NADH | cytosol | - | EFLG_RS09255 or WP_002381968.1 | -
thiomorpholine-3-carboxylate:NADP+ 5,6-oxidoreductase | NADP+ + Thiomorpholine 3-carboxylate <-> 3,4-Dehydrothiomorpholine-3-carboxylate + H+ + NADPH | cytosol | - | WP_002360528.1 or WP_002357432.1 or WP_002363762.1 | -
thiomorpholine-3-carboxylate:NAD+ 5,6-oxidoreductase | NAD+ + Thiomorpholine 3-carboxylate <-> 3,4-Dehydrothiomorpholine-3-carboxylate + H+ + NADH | cytosol | - | WP_002360528.1 or WP_002357432.1 or WP_002363762.1 | -
violaxanthin-neoxanthin isomerase (epoxide-opening) | Violaxanthin <-> Neoxanthin | cytosol | - | WP_002358330.1 or WP_002364444.1 or EFLG_RS16440 or WP_002359138.1 or WP_002356494.1 | -
violaxanthin-neoxanthin isomerase (epoxide-opening) | 9-cis-Neoxanthin <-> 9-cis-Violaxanthin | cytosol | - | WP_002356494.1 or WP_002359138.1 or EFLG_RS16440 or WP_002358330.1 or WP_002364444.1 | -

Subsystem: Flavonoid, isoflavonoid, and polyphenol metabolism